One subsystem of ala_ana (SBRG/MetPath), a genome-scale metabolic model of Escherichia coli str. K-12 substr. MG1655: 40 reactions and 41 genes.

reaction | equation | compartment | EC | gene rule | PMID
Acetylornithine deacetylase | N2-Acetyl-L-ornithine + H2O -> Acetate + Ornithine | cytosol | 3.5.1.14, 3.5.1.16 | argE [b3957] | -
Ornithine carbamoyltransferase | Carbamoyl phosphate + Ornithine <-> L-Citrulline + H+ + Phosphate | cytosol | 2.1.3.3 | argI [b4254] or argF [b0273] | -
Argininosuccinate synthase | L-Aspartate + ATP + L-Citrulline -> AMP + N(omega)-(L-Arginino)succinate + H+ + Diphosphate | cytosol | 6.3.4.5 | argG [b3172] | -
Argininosuccinate lyase | N(omega)-(L-Arginino)succinate <-> L-Arginine + Fumarate | cytosol | 4.3.2.1 | argH [b3960] | -
Arginine decarboxylase | L-Arginine + H+ -> Agmatine + CO2 | cytosol | 4.1.1.19 | adiA [b4117] | -
Agmatinase | Agmatine + H2O -> Putrescine + Urea | cytosol | 3.5.3.11 | speB [b2937] | -
Putrescine Transaminase | 2-Oxoglutarate + Putrescine -> 4-Aminobutanal + L-Glutamate | cytosol | 2.6.1.29, 2.6.1.82 | patA [b3073] | -
Aminobutyraldehyde dehydrogenase | 4-Aminobutanal + H2O + Nicotinamide adenine dinucleotide -> 4-Aminobutanoate + 2 H+ + Nicotinamide adenine dinucleotide - reduced | cytosol | 1.2.1.-, 1.2.1.19, 1.2.1.3 | patD [b1444] | -
4-aminobutyrate transaminase | 4-Aminobutanoate + 2-Oxoglutarate -> L-Glutamate + Succinic semialdehyde | cytosol | 2.6.1.19 | gabT [b2662] or puuE [b1302] | -
N-acetylglutamate synthase | Acetyl-CoA + L-Glutamate -> N-Acetyl-L-glutamate + Coenzyme A + H+ | cytosol | 2.3.1.1 | argA [b2818] | -
Acetylglutamate kinase | N-Acetyl-L-glutamate + ATP -> N-Acetyl-L-glutamyl 5-phosphate + ADP | cytosol | 2.7.2.8 | argB [b3959] | -
N-acetyl-g-glutamyl-phosphate reductase | N-Acetyl-L-glutamate 5-semialdehyde + Nicotinamide adenine dinucleotide phosphate + Phosphate <-> N-Acetyl-L-glutamyl 5-phosphate + H+ + Nicotinamide adenine dinucleotide phosphate - reduced | cytosol | 1.2.1.38 | argC [b3958] | -
Acetylornithine transaminase | N2-Acetyl-L-ornithine + 2-Oxoglutarate <-> N-Acetyl-L-glutamate 5-semialdehyde + L-Glutamate | cytosol | 2.6.1.11 | astC [b1748] or argD [b3359] | -
N-acetylornithine deacetylase | N-Acetyl-L-glutamate 5-semialdehyde + H2O -> Acetate + L-Glutamate 5-semialdehyde | cytosol | - | argE [b3957] | -
L-glutamate 5-semialdehyde dehydratase (spontaneous) | L-Glutamate 5-semialdehyde -> 1-Pyrroline-5-carboxylate + H+ + H2O | cytosol | - | none (spontaneous) | -
1-pyrroline-5-carboxylate dehydrogenase | 1-Pyrroline-5-carboxylate + 2 H2O + Nicotinamide adenine dinucleotide -> L-Glutamate + H+ + Nicotinamide adenine dinucleotide - reduced | cytosol | 1.2.1.88, 1.5.1.12 | putA [b1014] | -
Glutamate 5-kinase | ATP + L-Glutamate -> ADP + L-Glutamate 5-phosphate | cytosol | 2.7.2.11 | proB [b0242] | -
Glutamate-5-semialdehyde dehydrogenase | L-Glutamate 5-phosphate + H+ + Nicotinamide adenine dinucleotide phosphate - reduced -> L-Glutamate 5-semialdehyde + Nicotinamide adenine dinucleotide phosphate + Phosphate | cytosol | 1.2.1.41 | proA [b0243] | -
Pyrroline-5-carboxylate reductase | 1-Pyrroline-5-carboxylate + 2 H+ + Nicotinamide adenine dinucleotide phosphate - reduced -> Nicotinamide adenine dinucleotide phosphate + L-Proline | cytosol | 1.5.1.2 | proC [b0386] | -
Proline dehydrogenase | Flavin adenine dinucleotide oxidized + L-Proline -> 1-Pyrroline-5-carboxylate + Flavin adenine dinucleotide reduced + H+ | cytosol | 1.5.-.-, 1.5.99.8 | putA [b1014] | -
Gamma-hydroxybutyrate dehydrogenase (NADH) | H+ + Nicotinamide adenine dinucleotide - reduced + Succinic semialdehyde <-> Gamma-hydroxybutyrate + Nicotinamide adenine dinucleotide | cytosol | 1.1.1.61 | yihU [b3882] | -
Succinate-semialdehyde dehydrogenase (NAD) | H2O + Nicotinamide adenine dinucleotide + Succinic semialdehyde -> 2 H+ + Nicotinamide adenine dinucleotide - reduced + Succinate | cytosol | 1.2.1.16, 1.2.1.24 | sad [b1525] | -
Succinate-semialdehyde dehydrogenase (NADP) | H2O + Nicotinamide adenine dinucleotide phosphate + Succinic semialdehyde -> 2 H+ + Nicotinamide adenine dinucleotide phosphate - reduced + Succinate | cytosol | 1.2.1.16, 1.2.1.79 | gabD [b2661] or sad [b1525] | -
Spermidine synthase | S-Adenosylmethioninamine + Putrescine -> 5-Methylthioadenosine + H+ + Spermidine | cytosol | 2.5.1.16 | speE [b0121] | -
Methylthioadenosine nucleosidase | 5-Methylthioadenosine + H2O -> 5-Methylthio-D-ribose + Adenine | cytosol | 3.2.2.16, 3.2.2.9 | mtn [b0159] | -
Glutathionylspermidine synthetase | ATP + Reduced glutathione + Spermidine -> ADP + Glutathionylspermidine + H+ + Phosphate | cytosol | 6.3.1.8, 6.3.1.9 | gss [b2988] | -
Glutathionylspermidine amidase | Glutathionylspermidine + H2O -> Reduced glutathione + Spermidine | cytosol | 3.5.1.-, 3.5.1.78 | gss [b2988] | -
Spermidine acetyltransferase | Acetyl-CoA + Spermidine -> N1-Acetylspermidine + Coenzyme A + H+ | cytosol | 2.3.1.57 | speG [b1584] | -
Spermidine acetyltransferase (N8) | Acetyl-CoA + Spermidine -> Coenzyme A + H+ + N8-Acetylspermidine | cytosol | 2.3.1.57, 2.6.1.29 | speG [b1584] | -
Arginine succinyltransferase | L-Arginine + Succinyl-CoA -> Coenzyme A + H+ + N2-Succinyl-L-arginine | cytosol | 2.3.1.109 | astA [b1747] | -
Succinylarginine dihydrolase | 2 H+ + 2 H2O + N2-Succinyl-L-arginine -> CO2 + 2 Ammonium + N2-Succinyl-L-ornithine | cytosol | 3.5.3.23 | astB [b1745] | -
Succinylornithine transaminase | 2-Oxoglutarate + N2-Succinyl-L-ornithine -> L-Glutamate + N2-Succinyl-L-glutamate 5-semialdehyde | cytosol | 2.6.1.81 | astC [b1748] | -
Succinylglutamic semialdehyde dehydrogenase | H2O + Nicotinamide adenine dinucleotide + N2-Succinyl-L-glutamate 5-semialdehyde -> 2 H+ + Nicotinamide adenine dinucleotide - reduced + N2-Succinyl-L-glutamate | cytosol | 1.2.1.71 | astD [b1746] | -
Succinylglutamate desuccinylase | H2O + N2-Succinyl-L-glutamate -> L-Glutamate + Succinate | cytosol | 3.5.1.96 | astE [b1744] | -
Ornithine Decarboxylase | H+ + Ornithine -> CO2 + Putrescine | cytosol | 4.1.1.17 | speC [b2965] or speF [b0693] | -
Adenosylmethionine decarboxylase | S-Adenosyl-L-methionine + H+ -> S-Adenosylmethioninamine + CO2 | cytosol | 4.1.1.50 | speD [b0120] | -
Aminopropylcadaverine synthase | 1,5-Diaminopentane + S-Adenosylmethioninamine -> 5-Methylthioadenosine + H+ + N-3-aminopropyl-1,5-diaminopentane | cytosol | 2.5.1, 2.5.1.16 | speE [b0121] | -
Aminopeptidase (pro-gly) | H2O + L-Prolinylglycine -> Glycine + L-Proline | cytosol | - | pepA [b4260] or pepD [b0237] or pepB [b2523] or pepN [b0932] | -
Arginine decarboxylase | L-Arginine + H+ -> Agmatine + CO2 | periplasm | 4.1.1.19 | speA [b2938] | -
Carbamoyl-phosphate synthase (glutamine-hydrolysing) | 2 ATP + L-Glutamine + H2O + Bicarbonate -> 2 ADP + Carbamoyl phosphate + L-Glutamate + 2 H+ + Phosphate | cytosol | 6.3.5.5 | carA [b0032] and carB [b0033] | -

Genes: gabT, puuE, patD, argB, argA, argE, astC, argD, speD, speB, argC, pepA, pepD, pepB, pepN, speE, adiA, speA, argH, argG, astA, carA, carB, proA, yihU, proB, gss, mtn, argI, argF, speC, speF, putA, proC, patA, astB, astE, astD, speG, sad, gabD

Subsystem: Arginine and Proline Metabolism